One subsystem of 165186.0 (lanl/friendlyNets), a genome-scale metabolic model of uncultured Ruminococcus sp.: 3 reactions and 2 genes.
The model file names no subsystems; reactions are grouped by the subsystem or pathway that their identifiers have in BiGG, VMH, KEGG or MetaCyc, so a group may be only a fragment of its pathway.

reaction | equation | compartment | EC | gene rule | PMID
N-Formyl-L-kynurenine amidohydrolase | N-Formylkynurenine + H2O <-> L-Kynurenine + Formate + H+ | cytosol | 3.5.1.9 | SCI16243.1 | -
Indole-3-acetamide amidohydrolase | Indole-3-acetamide + H2O -> Indoleacetate + NH3 | cytosol | 3.5.1.4 | SCJ53920.1 | -
rxn02989 | 2-Amino-3-carboxymuconate semialdehyde -> H2O + Quinolinate | cytosol | - | - | -

Subsystem: Tryptophan metabolism